Sutterella_wadsworthensis_2_1_59BFAA_SEED_model (LuisSoares/MMinte): Peptidoglycan biosynthesis
Organism: Sutterella wadsworthensis
7 reactions and 6 genes.
The model file names no subsystems; reactions are grouped by the subsystem or pathway that their identifiers have in BiGG, VMH, KEGG or MetaCyc, so a group may be only a fragment of its pathway.

1. UDP N acetylmuramoyl L alanyl D glutamate L lysine gamma ligase ADP forming, EC 6.3.2.7
   ATP + L-Lysine + UDP-N-acetylmuramoyl-L-alanyl-D-glutamate ⇌ ADP + Phosphate + H+ + UDP-N-acetylmuramoyl-L-alanyl-D-glutamyl-L-lysine  (cytosol_0)
   Genes: RefSeq.742823.3.ADMG01000017.CDS.69383.69970.rev

2. Undecaprenyl-diphosphate phosphohydrolase, EC 3.6.1.27
   H2O + Bactoprenyl diphosphate → Phosphate + 2 H+ + Undecaprenylphosphate  (cytosol_0)
   Genes: fig|742823.3.peg.470

3. UDPMurAcoyl L Ala D gamma Glu L Lys D Ala D Ala undecaprenyl phosphate phospho N acetylmuramoyl pentapeptide transferase, EC 2.7.8.13
   Undecaprenylphosphate + UDPMurAc(oyl-L-Ala-D-gamma-Glu-L-Lys-D-Ala-D-Ala) ⇌ UMP + MurAc(oyl-L-Ala-D-gamma-Glu-L-Lys-D-Ala-D-Ala)-diphospho- undecaprenol  (cytosol_0)
   Genes: fig|742823.3.peg.1662 or RefSeq.742823.3.ADMG01000037.CDS.42304.43458.fwd

4. UDP N acetylmuramoyl L alanyl gamma D glutamyl meso 2 6 diaminopimeloyl D alanyl D alanine undecaprenyl phosphate phospho N acetylmuramoyl pentapeptide transferase, EC 2.7.8.13
   Undecaprenylphosphate + UDP-N-acetylmuramoyl-L-alanyl-D-glutamyl-6-carboxy-L-lysyl-D-alanyl- D-alanine ⇌ UMP + Undecaprenyl-diphospho-N-acetylmuramoyl-L-alanyl-D-glutamyl-meso-2-6-diaminopimeloyl-D-alanyl-D-alanine  (cytosol_0)
   Genes: fig|742823.3.peg.1662 or RefSeq.742823.3.ADMG01000037.CDS.42304.43458.fwd

5. UDP N acetyl D glucosamine undecaprenyl diphospho N acetylmuramoyl L alanyl gamma D glutamyl meso 2 6 diaminopimeloyl D alanyl D alanine 4 beta N acetylglucosaminlytransferase, EC 2.4.1.227
   UDP-N-acetylglucosamine + Undecaprenyl-diphospho-N-acetylmuramoyl-L-alanyl-D-glutamyl-meso-2-6-diaminopimeloyl-D-alanyl-D-alanine ⇌ UDP + Undecaprenyl-diphospho-N-acetylmuramoyl--N-acetylglucosamine-L-ala-D-glu-meso-2-6-diaminopimeloyl-D-ala-D-ala  (cytosol_0)
   Genes: fig|742823.3.peg.1665

6. UDP N acetyl D glucosamine N acetyl alpha D muramyloyl L Ala gamma D Glu L Lys D Ala D Ala diphosphoundecaprenol 4 beta N acetylglucosaminlytransferase, EC 2.4.1.227
   UDP-N-acetylglucosamine + MurAc(oyl-L-Ala-D-gamma-Glu-L-Lys-D-Ala-D-Ala)-diphospho- undecaprenol ⇌ UDP + Undecaprenyl-diphospho-N-acetylmuramoyl-(N-acetylglucosamine)-L-alanyl-gamma-D-glutamyl-L-lysyl-D-alanyl-D-alanine  (cytosol_0)
   Genes: fig|742823.3.peg.1665

7. Undecaprenyl diphospho N acetylmuramoyl N acetylglucosamine L alanyl gamma D glutamyl L lysyl D alanyl D alanine ammonia ligase ADP forming, EC 6.3.5.-
   ATP + NH3 + Undecaprenyl-diphospho-N-acetylmuramoyl-(N-acetylglucosamine)-L-alanyl-gamma-D-glutamyl-L-lysyl-D-alanyl-D-alanine → ADP + Phosphate + H+ + Undecaprenyl-diphospho-N-acetylmuramoyl-(N-acetylglucosamine)-L-alanyl-D-isoglutaminyl-L-lysyl-D-alanyl-D-alanine  (cytosol_0)
   Genes: fig|742823.3.peg.1783

Genes: fig|742823.3.peg.1665, fig|742823.3.peg.1662, RefSeq.742823.3.ADMG01000037.CDS.42304.43458.fwd, RefSeq.742823.3.ADMG01000017.CDS.69383.69970.rev, fig|742823.3.peg.1783, fig|742823.3.peg.470